blankName (QuantitativeBiology/ai-hackathon-humangem): Transport reactions (part 10 of 19)
Organism: Homo sapiens
4157 reactions and 563 genes.

1647. MAR00183
   undecylic acid [extracellular] <-> undecylic acid [cytosol]
   Genes: SLC27A6 or FABP3 or SLC27A1 or CD36 or SLC27A3 or FABP2 or FABP1 or FABP7 or FABP5 or SLC27A4 or FABP6 or FABP4 or FABP12 or FABP9

1648. MAR00164
   valeric acid [extracellular] <-> valeric acid [cytosol]
   Genes: SLC27A6 or FABP3 or SLC27A1 or CD36 or SLC27A3 or FABP2 or FABP1 or FABP7 or FABP5 or SLC27A4 or FABP6 or FABP4 or FABP12 or FABP9

1649. MAR00019
   cholesterol-ester pool [extracellular] -> cholesterol-ester pool [lysosome]
   Genes: SCARB1

1650. MAR03597
   cholesterol-ester pool [lysosome] -> cholesterol-ester pool [endoplasmic reticulum]

1651. MAR00020
   cholesterol-ester pool [cytosol] <-> cholesterol-ester pool [endoplasmic reticulum]

1652. MAR00440, EC 1.14.99.1
   (3R)-phytanic acid [extracellular] <-> (3R)-phytanic acid [cytosol]

1653. MAR03478
   (3R)-phytanic acid [cytosol] -> (3R)-phytanic acid [peroxisome]

1654. MAR00470
   ATP [cytosol] + bile-PC pool [cytosol] + H2O [cytosol] -> ADP [cytosol] + bile-PC pool [extracellular] + H+ [cytosol] + Pi [cytosol]
   Genes: ABCB4
   Evidence: PMID 12663868, 16622704, 17404808

1655. MAR00770
   glucosylceramide pool [cytosol] <-> glucosylceramide pool [extracellular]
   Genes: GLTP

1656. Endocytosis of Glucosylceramide
   ATP [Golgi apparatus] + glucosylceramide pool [extracellular] + H2O [Golgi apparatus] -> ADP [Golgi apparatus] + glucosylceramide pool [Golgi apparatus] + H+ [Golgi apparatus] + Pi [Golgi apparatus]

1657. MAR08146
   glucosylceramide pool [cytosol] <-> glucosylceramide pool [Golgi apparatus]
   Genes: CERT1

1658. Vesicle Transport of Glucosylceramide from Golgi to Extracellular
   glucosylceramide pool [Golgi apparatus] -> glucosylceramide pool [extracellular]

1659. Endocytosis of Glucosylceramide
   ATP [lysosome] + glucosylceramide pool [extracellular] + H2O [lysosome] -> ADP [lysosome] + glucosylceramide pool [lysosome] + H+ [lysosome] + Pi [lysosome]

1660. MAR00769
   glucosylceramide pool [cytosol] <-> glucosylceramide pool [lysosome]

1661. MAR00782
   sphingosine-1-phosphate [cytosol] <-> sphingosine-1-phosphate [extracellular]

1662. MAR03858
   D-lactate [extracellular] + H+ [extracellular] -> D-lactate [cytosol] + H+ [cytosol]
   Genes: SLC16A8 or SLC16A6 or SLC16A7 or SLC16A3 or SLC16A1 or SLC16A4 or SLC16A5

1663. MAR08513
   D-lactate [cytosol] + H+ [cytosol] <-> D-lactate [mitochondria] + H+ [mitochondria]
   Genes: SLC16A1

1664. MAR03959
   O2- [cytosol] <-> O2- [extracellular]

1665. ATP phosphohydrolase
   ATP + H2O -> ADP + H+ + Pi  (cytosol)

1666. MAR04062
   pyridoxal [cytosol] <-> pyridoxal [extracellular]
   Evidence: PMID 14977409, 4469603

1667. MAR04063
   pyridoxal-phosphate [cytosol] <-> pyridoxal-phosphate [extracellular]
   Evidence: PMID 14977409

1668. MAR04249
   xanthurenate [cytosol] <-> xanthurenate [extracellular]
   Evidence: PMID 18124509, 6027578

1669. MAR04432
   methylimidazoleacetic acid [cytosol] <-> methylimidazoleacetic acid [extracellular]

1670. MAR04847
   adenine [cytosol] <-> adenine [extracellular]
   Genes: SLC29A2
   Evidence: PMID 12838422, 168203, 3728675, 8438778, 12006583, 14747464, 16595656, 17187757, 17279066, 6778226, 7479738, 7419607, 1260500

1671. MAR04873
   NH3 [cytosol] <-> NH3 [extracellular]
   Genes: RHAG
   Evidence: PMID 3888072

1672. MAR04882
   uracil [cytosol] <-> uracil [extracellular]
   Genes: SLC29A2
   Evidence: PMID 12838422, 168203, 3728675, 8438778, 12006583, 14747464, 16595656, 17187757, 17279066, 6778226, 7479738, 7419607, 1260500

1673. MAR04885
   H2O [cytosol] <-> H2O [extracellular]
   Genes: AQP6 or SLC5A1 or AQP8 or AQP10 or AQP5 or AQP7 or AQP3 or AQP2 or AQP4 or AQP1
   Evidence: PMID 3888072, 4684694

1674. MAR04896
   O2 [cytosol] <-> O2 [extracellular]

1675. MAR04910
   3 Na+ [extracellular] + Pi [extracellular] -> 3 Na+ [cytosol] + Pi [cytosol]
   Genes: SLC17A2 or SLC17A3 or SLC17A1 or SLC34A1 or SLC17A4 or SLC34A2 or SLC20A1 or SLC20A2
   Evidence: PMID 12750889, 12759754, 12806205, 12811560

1676. MAR04912
   2 Na+ [extracellular] + Pi [extracellular] -> 2 Na+ [cytosol] + Pi [cytosol]
   Genes: SLC20A1 or SLC20A2 or SLC34A3

1677. MAR04919
   CO2 [cytosol] <-> CO2 [extracellular]
   Evidence: PMID 3888072, 911815

1678. MAR04938
   3 Na+ [extracellular] + succinate [extracellular] -> 3 Na+ [cytosol] + succinate [cytosol]
   Genes: SLC13A3
   Evidence: PMID 12739168, 12915942

1679. MAR04939
   2 Na+ [extracellular] + succinate [extracellular] -> 2 Na+ [cytosol] + succinate [cytosol]
   Genes: SLC13A2

1680. MAR04948
   acetaldehyde [cytosol] <-> acetaldehyde [extracellular]

1681. MAR04949
   urea [cytosol] <-> urea [extracellular]
   Genes: AQP9 or SLC14A2 or SLC14A1
   Evidence: PMID 10505683, 10747366, 11546670, 12571750, 12856182, 8514890, 9124577

1682. MAR08861
   H2O [cytosol] + urea [cytosol] <-> H2O [extracellular] + urea [extracellular]
   Genes: SLC14A2 or SLC14A1

1683. MAR04969
   nicotinamide [cytosol] <-> nicotinamide [extracellular]
   Evidence: PMID 17928533

1684. MAR04980
   thymine [cytosol] <-> thymine [extracellular]
   Genes: SLC29A2
   Evidence: PMID 12838422, 168203, 3728675, 8438778, 12006583, 14747464, 16595656, 17187757, 17279066, 6778226, 7479738, 7419607, 1260500

1685. MAR04985
   guanine [cytosol] <-> guanine [extracellular]
   Genes: SLC29A2
   Evidence: PMID 12838422, 168203, 3728675, 8438778, 12006583, 14747464, 16595656, 17187757, 17279066, 6778226, 7479738, 7419607, 1260500

1686. MAR04990
   H2S [cytosol] <-> H2S [extracellular]

1687. MAR04993
   pyridoxine [cytosol] <-> pyridoxine [extracellular]
   Evidence: PMID 14977409

1688. MAR04994
   spermidine [cytosol] <-> spermidine [extracellular]
   Genes: SLC22A1
   Evidence: PMID 1526979

1689. MAR04996
   glucosamine [extracellular] -> glucosamine [cytosol]
   Genes: SLC2A1 or SLC2A2 or SLC2A4
   Evidence: PMID 12750891

1690. MAR05000
   ethanol [cytosol] <-> ethanol [extracellular]

1691. MAR05002
   ribitol [cytosol] <-> ribitol [extracellular]
   Evidence: PMID 15234337

1692. MAR05005
   bilirubin [extracellular] + Na+ [extracellular] -> bilirubin [cytosol] + Na+ [cytosol]
   Genes: CP
   Evidence: PMID 11023036, 1554704, 18021224, 4553030, 8725559

1693. MAR05009
   NO [cytosol] <-> NO [extracellular]

1694. MAR05010
   pyridoxamine [cytosol] <-> pyridoxamine [extracellular]
   Evidence: PMID 14977409

1695. MAR05011
   methylglyoxal [cytosol] <-> methylglyoxal [extracellular]

1696. MAR05020
   D-3-amino-isobutanoate [cytosol] -> D-3-amino-isobutanoate [extracellular]

1697. MAR05023
   NH4+ [cytosol] <-> NH4+ [extracellular]
   Genes: RHAG

1698. MAR05198
   albumin [cytosol] <-> albumin [extracellular]
   Evidence: PMID 15843442, 2396980, 3578517, 9160046

1699. MAR05197
   albumin [extracellular] -> albumin [lysosome]
   Evidence: PMID 15843442, 2396980, 3578517, 9160046

1700. MAR05200
   antichymotrypsin [cytosol] <-> antichymotrypsin [extracellular]

1701. MAR05199
   antichymotrypsin [extracellular] -> antichymotrypsin [lysosome]

1702. MAR05202
   antitrypsin [cytosol] <-> antitrypsin [extracellular]
   Evidence: PMID 12023832, 15843442, 2396980, 3578517, 7544533, 9160046

1703. MAR05201
   antitrypsin [extracellular] -> antitrypsin [lysosome]
   Evidence: PMID 12023832, 15843442, 2396980, 3578517, 7544533, 9160046

1704. MAR05206
   apoA1 [cytosol] <-> apoA1 [extracellular]
   Evidence: PMID 15976321, 16680030

1705. MAR05204
   apoA1 [extracellular] -> apoA1 [lysosome]
   Evidence: PMID 12006608

1706. MAR05213
   fibrinogen [cytosol] <-> fibrinogen [extracellular]
   Evidence: PMID 10766195, 11460506, 18676163, 2695254

1707. MAR05212
   fibrinogen [extracellular] -> fibrinogen [lysosome]
   Evidence: PMID 10766195, 11460506, 18676163, 2695254

1708. MAR05215
   haptoglobin [cytosol] <-> haptoglobin [extracellular]

1709. MAR05214
   haptoglobin [extracellular] -> haptoglobin [lysosome]

1710. MAR05216
   plasminogen [cytosol] <-> plasminogen [extracellular]

1711. MAR05217
   plasminogen [extracellular] -> plasminogen [lysosome]

1712. MAR05219
   prothrombin [cytosol] <-> prothrombin [extracellular]

1713. MAR05218
   prothrombin [extracellular] -> prothrombin [lysosome]

1714. MAR05221
   MAM00186c [cytosol] <-> MAM00186e [extracellular]

1715. MAR05220
   MAM00186e [extracellular] -> MAM00186l [lysosome]

1716. MAR05231
   LPL [cytosol] <-> LPL [extracellular]

1717. MAR05232
   HDL remnant [extracellular] -> HDL remnant [lysosome]

1718. MAR05236
   HDL [endoplasmic reticulum] -> HDL [extracellular]

1719. MAR05237
   LDL remnant [extracellular] -> LDL remnant [lysosome]

1720. MAR05240
   LDL [endoplasmic reticulum] -> LDL [extracellular]

1721. MAR05246
   chylomicron remnant [extracellular] -> chylomicron remnant [lysosome]
   Genes: LDLR

1722. MAR05296
   methanol [cytosol] <-> methanol [extracellular]

1723. MAR05303
   ATP [cytosol] <-> ATP [extracellular]
   Evidence: PMID 10913128, 11147574, 11557556, 12269403, 14613890, 15210701, 15958381, 17124168, 179827, 18697206, 3031070, 3244197, 9305892

1724. MAR05429
   ATP [cytosol] + H2O [cytosol] + 2 K+ [extracellular] + 3 Na+ [cytosol] -> ADP [cytosol] + H+ [cytosol] + 2 K+ [cytosol] + 3 Na+ [extracellular] + Pi [cytosol]
   Genes: (ATP1B4 and FXYD2 and ATP1A1) or (ATP1A2 and ATP1B2 and FXYD2) or (ATP1A2 and ATP1B3 and FXYD2) or (ATP1B4 and ATP1A3 and FXYD2) or (ATP1A3 and FXYD2 and ATP1B1) or (ATP1A3 and ATP1B2 and FXYD2) or (ATP1B3 and ATP1A3 and FXYD2) or (ATP1B4 and ATP1A4 and FXYD2) or (ATP1A4 and FXYD2 and ATP1B1) or (ATP1B2 and ATP1A4 and FXYD2) or (ATP1B3 and ATP1A4 and FXYD2) or (FXYD2 and ATP1B1 and ATP1A1) or (ATP1B2 and FXYD2 and ATP1A1) or (ATP1B3 and FXYD2 and ATP1A1) or (ATP1A2 and ATP1B4 and FXYD2) or (ATP1A2 and FXYD2 and ATP1B1)
   Evidence: PMID 2835623, 6258180

1725. MAR05430
   H+ [cytosol] + Na+ [extracellular] -> H+ [extracellular] + Na+ [cytosol]
   Genes: SLC9A3 or SLC9A1 or SLC9A2 or SLC9A5 or SLC9A4 or SLC9A9

1726. MAR05433
   K+ [cytosol] -> K+ [extracellular]
   Genes: (ABCC8 and KCNJ8) or (ABCC9 and KCNJ8) or (ABCC8 and KCNJ11) or (ABCC9 and KCNJ11)

1727. MAR05435
   2 Na+ [extracellular] + taurolithocholate [extracellular] -> 2 Na+ [cytosol] + taurolithocholate [cytosol]
   Genes: SLC10A1 or SLC10A2
   Evidence: PMID 11076396, 11819755, 17404808, 6384004

1728. Transprot of Taurolithocholate, Peroxisomal
   taurolithocholate [cytosol] <-> taurolithocholate [peroxisome]

1729. MAR05436
   glycolithocholate [extracellular] + 2 Na+ [extracellular] -> glycolithocholate [cytosol] + 2 Na+ [cytosol]
   Genes: SLC10A1 or SLC10A2
   Evidence: PMID 11076396, 11819755, 17404808, 6384004

1730. MAR05437
   2 Na+ [extracellular] + tauroursodeoxycholate [extracellular] -> 2 Na+ [cytosol] + tauroursodeoxycholate [cytosol]
   Genes: SLC10A1 or SLC10A2
   Evidence: PMID 11076396, 11819755, 17404808, 6384004

1731. MAR05438
   glycoursodeoxycholate [extracellular] + 2 Na+ [extracellular] -> glycoursodeoxycholate [cytosol] + 2 Na+ [cytosol]
   Genes: SLC10A1 or SLC10A2
   Evidence: PMID 11076396, 11819755, 17404808, 6384004

1732. MAR05440
   bilirubin [extracellular] -> bilirubin [cytosol]
   Evidence: PMID 12883891, 12856180, 11023036, 1554704, 18021224, 4553030, 793184, 8725559, 8781017, 12739169

1733. MAR05442
   ATP [cytosol] + GSH [cytosol] + H2O [cytosol] -> ADP [cytosol] + GSH [extracellular] + H+ [cytosol] + Pi [cytosol]
   Genes: ABCC5

1734. MAR05443
   ATP [cytosol] + glutathionyl-leukotriene C4 [cytosol] + H2O [cytosol] -> ADP [cytosol] + glutathionyl-leukotriene C4 [extracellular] + H+ [cytosol] + Pi [cytosol]
   Genes: ABCC5

1735. MAR05444
   ATP [cytosol] + H2O [cytosol] + S-glutathionyl-2-4-dinitrobenzene [cytosol] -> ADP [cytosol] + H+ [cytosol] + Pi [cytosol] + S-glutathionyl-2-4-dinitrobenzene [extracellular]
   Genes: ABCC5

1736. MAR05445
   ATP [cytosol] + H2O [cytosol] + S-glutathionyl-ethacrynic acid [cytosol] -> ADP [cytosol] + H+ [cytosol] + Pi [cytosol] + S-glutathionyl-ethacrynic acid [extracellular]
   Genes: ABCC5

1737. MAR05993
   citrate [extracellular] + H+ [extracellular] -> citrate [cytosol] + H+ [cytosol]

1738. MAR05994
   citrate [extracellular] + Na+ [extracellular] -> citrate [cytosol] + Na+ [cytosol]
   Genes: SLC13A2 or SLC13A5

1739. MAR05995
   citrate [extracellular] + 2 Na+ [extracellular] -> citrate [cytosol] + 2 Na+ [cytosol]
   Genes: SLC13A2

1740. MAR05996
   citrate [extracellular] + 3 Na+ [extracellular] -> citrate [cytosol] + 3 Na+ [cytosol]
   Genes: SLC7A6 or SLC13A3
   Evidence: PMID 12739168, 12915942

1741. MAR05997
   citrate [extracellular] + 4 Na+ [extracellular] -> citrate [cytosol] + 4 Na+ [cytosol]
   Genes: SLC13A5
   Evidence: PMID 12915942

1742. MAR06057
   Na+ [extracellular] + Pi [extracellular] -> Na+ [cytosol] + Pi [cytosol]
   Genes: SLC17A1
   Evidence: PMID 12811560

1743. MAR06247
   prostaglandin F2alpha [extracellular] -> prostaglandin F2alpha [cytosol]
   Genes: SLC22A2 or SLC22A3 or SLCO2A1 or SLC22A1
   Evidence: PMID 12883891, 12856180, 11023036, 1554704, 18021224, 4553030, 793184, 8725559, 8781017, 12739169

1744. MAR06266
   prostaglandin D2 [extracellular] -> prostaglandin D2 [cytosol]
   Genes: SLCO2A1
   Evidence: PMID 12883891, 12856180, 11023036, 1554704, 18021224, 4553030, 793184, 8725559, 8781017, 12739169

1745. MAR06424
   alpha-tocotrienol [cytosol] <-> alpha-tocotrienol [extracellular]

1746. MAR06439
   gamma-tocotrienol [extracellular] -> gamma-tocotrienol [cytosol]

1747. MAR06440
   gamma-tocotrienol [cytosol] <-> gamma-tocotrienol [endoplasmic reticulum]

1748. MAR06462
   gamma-tocopherol [cytosol] <-> gamma-tocopherol [extracellular]

1749. MAR06474
   alpha-tocopherol [cytosol] <-> alpha-tocopherol [extracellular]
   Genes: NPC1L1 and SCARB1

1750. MAR06512
   FAD [cytosol] <-> FAD [extracellular]
   Genes: MTREX or PHPT1 or MTMR1 or PLPP1 or TRNT1 or MTMR2 or SGPP1 or MTMR6 or PLPP2 or PLPP3 or SGPP2
   Evidence: PMID 14977409, 17466261

1751. MAR06516
   hydrogen-cyanide [cytosol] <-> hydrogen-cyanide [extracellular]

1752. MAR06628
   retinol [extracellular] -> retinol [cytosol]
   Genes: (RBP1 and STRA6 and RBP4) or (RBP2 and STRA6 and RBP4)

1753. MAR06629
   retinol [cytosol] <-> retinol [endoplasmic reticulum]

1754. MAR07109
   benzo[a]pyrene [extracellular] -> benzo[a]pyrene [cytosol]

1755. MAR07111
   naphthalene [extracellular] -> naphthalene [cytosol]

1756. MAR07113
   aflatoxin B1 [extracellular] -> aflatoxin B1 [cytosol]

1757. MAR07115
   trichloroethene [extracellular] -> trichloroethene [cytosol]

1758. MAR07117
   bromobenzene [extracellular] -> bromobenzene [cytosol]

1759. MAR07119
   7,12-dimethylbenz[a]anthracene [extracellular] -> 7,12-dimethylbenz[a]anthracene [cytosol]

1760. MAR07121
   4-(n-nitrosomethylamino)-1-(3-pyridyl)-1-butanone [extracellular] -> 4-(n-nitrosomethylamino)-1-(3-pyridyl)-1-butanone [cytosol]

1761. MAR07123
   1-nitronaphthalene [extracellular] -> 1-nitronaphthalene [cytosol]

1762. MAR07125
   1,1-dichloroethylene [extracellular] -> 1,1-dichloroethylene [cytosol]

1763. MAR07127
   1,2-dibromoethane [extracellular] -> 1,2-dibromoethane [cytosol]

1764. MAR07223
   heparan sulfate proteoglycan [Golgi apparatus] -> heparan sulfate proteoglycan [extracellular]

1765. MAR07224
   heparan sulfate proteoglycan [extracellular] -> heparan sulfate proteoglycan [lysosome]

1766. MAR07253
   xylitol [cytosol] <-> xylitol [extracellular]

1767. MAR07372
   keratan sulfate I [Golgi apparatus] -> keratan sulfate I [extracellular]

1768. MAR07374
   keratan sulfate I [extracellular] -> keratan sulfate I [lysosome]

1769. MAR07453
   keratan sulfate II (core 2-linked) [Golgi apparatus] -> keratan sulfate II (core 2-linked) [extracellular]

1770. MAR07454
   keratan sulfate II (core 2-linked) [extracellular] -> keratan sulfate II (core 2-linked) [lysosome]

1771. MAR07482
   keratan sulfate II (core 4-linked) [Golgi apparatus] -> keratan sulfate II (core 4-linked) [extracellular]

1772. MAR07483
   keratan sulfate II (core 4-linked) [extracellular] -> keratan sulfate II (core 4-linked) [lysosome]

1773. MAR07499
   chondroitin sulfate A (GalNAc4S-GlcA) proteoglycan [Golgi apparatus] -> chondroitin sulfate A (GalNAc4S-GlcA) proteoglycan [extracellular]
   Genes: SLC29A2

1774. MAR07500
   chondroitin sulfate A (GalNAc4S-GlcA) proteoglycan [extracellular] -> chondroitin sulfate A (GalNAc4S-GlcA) proteoglycan [lysosome]

1775. MAR07511
   chondroitin sulfate B - dermatan sulfate (IdoA2S-GalNAc4S) proteoglycan [Golgi apparatus] -> chondroitin sulfate B - dermatan sulfate (IdoA2S-GalNAc4S) proteoglycan [extracellular]

1776. MAR07512
   chondroitin sulfate B - dermatan sulfate (IdoA2S-GalNAc4S) proteoglycan [extracellular] -> chondroitin sulfate B - dermatan sulfate (IdoA2S-GalNAc4S) proteoglycan [lysosome]

1777. MAR07523
   chondroitin sulfate C (GalNAc6S-GlcA) proteoglycan [Golgi apparatus] -> chondroitin sulfate C (GalNAc6S-GlcA) proteoglycan [extracellular]

1778. MAR07524
   chondroitin sulfate C (GalNAc6S-GlcA) proteoglycan [extracellular] -> chondroitin sulfate C (GalNAc6S-GlcA) proteoglycan [lysosome]

1779. MAR07539
   chondroitin sulfate D (GlcNAc6S-GlcA2S) proteoglycan [Golgi apparatus] -> chondroitin sulfate D (GlcNAc6S-GlcA2S) proteoglycan [extracellular]

1780. MAR07540
   chondroitin sulfate D (GlcNAc6S-GlcA2S) proteoglycan [extracellular] -> chondroitin sulfate D (GlcNAc6S-GlcA2S) proteoglycan [lysosome]

1781. MAR07555
   chondroitin sulfate E (GalNAc4,6diS-GlcA) proteoglycan [Golgi apparatus] -> chondroitin sulfate E (GalNAc4,6diS-GlcA) proteoglycan [extracellular]

1782. MAR07556
   chondroitin sulfate E (GalNAc4,6diS-GlcA) proteoglycan [extracellular] -> chondroitin sulfate E (GalNAc4,6diS-GlcA) proteoglycan [lysosome]

1783. MAR07579
   PA6 [Golgi apparatus] -> PA6 [extracellular]

1784. MAR07581
   PA6 [extracellular] -> PA6 [lysosome]

1785. MAR07583
   n2m2nmasn [Golgi apparatus] <-> n2m2nmasn [extracellular]

1786. MAR07584
   n2m2nmasn [extracellular] -> n2m2nmasn [lysosome]

1787. MAR07608
   2-acetyl-1-alkyl-sn-glycero-3-phosphocholine [cytosol] <-> 2-acetyl-1-alkyl-sn-glycero-3-phosphocholine [extracellular]

1788. MAR07609
   1-organyl-2-lyso-sn-glycero-3-phosphocholine [cytosol] <-> 1-organyl-2-lyso-sn-glycero-3-phosphocholine [extracellular]

1789. MAR07634
   3 5-hydroxy-L-tryptophan [cytosol] + 2 ATP [cytosol] + 2 H2O [cytosol] -> 3 5-hydroxy-L-tryptophan [extracellular] + 2 ADP [cytosol] + 2 H+ [cytosol] + 2 Pi [cytosol]
   Genes: SLC18A1 or SLC18A2

1790. MAR07635
   3 adrenaline [cytosol] + 2 ATP [cytosol] + 2 H2O [cytosol] -> 2 ADP [cytosol] + 3 adrenaline [extracellular] + 2 H+ [cytosol] + 2 Pi [cytosol]
   Genes: SLC18A1 or SLC18A2

1791. MAR09192
   adrenaline [cytosol] <-> adrenaline [extracellular]
   Genes: SLC22A2 or SLC29A4 or SLC22A1

1792. MAR07660
   apoC-lys [cytosol] <-> apoC-lys [extracellular]

1793. MAR07679
   1-methylnicotinamide [cytosol] + ATP [cytosol] + H2O [cytosol] -> 1-methylnicotinamide [extracellular] + ADP [cytosol] + H+ [cytosol] + Pi [cytosol]

1794. MAR09618
   1-methylnicotinamide [cytosol] <-> 1-methylnicotinamide [extracellular]
   Genes: SLC22A2 or SLC22A1

1795. MAR07680
   cys-gly [extracellular] + 2 H+ [extracellular] -> cys-gly [cytosol] + 2 H+ [cytosol]
   Genes: SLC15A1 or SLC15A2

1796. MAR07690
   PNP [cytosol] <-> PNP [extracellular]

1797. MAR07691
   ATP [cytosol] + cAMP [cytosol] + H2O [cytosol] -> ADP [cytosol] + cAMP [extracellular] + H+ [cytosol] + Pi [cytosol]
   Genes: ABCC5 or ABCC11 or ABCC4

1798. MAR07692
   ATP [cytosol] + cGMP [cytosol] + H2O [cytosol] -> ADP [cytosol] + cGMP [extracellular] + H+ [cytosol] + Pi [cytosol]
   Genes: ABCC5 or ABCC11 or ABCC4

1799. MAR07735
   heme [cytosol] <-> heme [extracellular]
   Genes: SLC46A1
   Evidence: PMID 17129779

1800. MAR07774
   NAD+ [cytosol] -> NAD+ [extracellular]

1801. MAR07781
   ADP [cytosol] -> ADP [extracellular]

1802. MAR07787
   CTP [cytosol] -> CTP [extracellular]

1803. MAR07798
   CO [cytosol] <-> CO [extracellular]

1804. MAR07896
   ethanolamine [cytosol] <-> ethanolamine [extracellular]

1805. MAR07900
   dITP [cytosol] <-> dITP [extracellular]

1806. MAR07901
   hemoglobin [cytosol] <-> hemoglobin [extracellular]
   Evidence: PMID 12883891, 12856180, 11023036, 1554704, 18021224, 4553030, 793184, 8725559, 8781017, 12739169

1807. MAR07904
   Na+ [extracellular] + selenate [extracellular] -> Na+ [cytosol] + selenate [cytosol]
   Genes: SLC13A1

1808. MAR07905
   ADP-ribose [cytosol] <-> ADP-ribose [extracellular]
   Genes: CD38

1809. MAR07906
   dihydroneopterin [cytosol] <-> dihydroneopterin [extracellular]

1810. MAR07961
   6beta-hydroxytestosterone [cytosol] <-> 6beta-hydroxytestosterone [extracellular]

1811. MAR07964
   ATP [cytosol] + estrone-glucuronide [cytosol] + H2O [cytosol] -> ADP [cytosol] + estrone-glucuronide [extracellular] + H+ [cytosol] + Pi [cytosol]
   Genes: ABCC3

1812. MAR07967
   androsterone-glucuronide [cytosol] + ATP [cytosol] + H2O [cytosol] -> ADP [cytosol] + androsterone-glucuronide [extracellular] + H+ [cytosol] + Pi [cytosol]
   Genes: ABCC1

1813. MAR07975
   5alpha-dihydrotestosterone-sulfate [cytosol] <-> 5alpha-dihydrotestosterone-sulfate [extracellular]

1814. MAR07979
   testosterone sulfate [cytosol] <-> testosterone sulfate [extracellular]

1815. MAR07982
   ATP [cytosol] + etiocholan-3alpha-ol-17-one 3-glucuronide [cytosol] + H2O [cytosol] -> ADP [cytosol] + etiocholan-3alpha-ol-17-one 3-glucuronide [extracellular] + H+ [cytosol] + Pi [cytosol]
   Genes: ABCC1

1816. MAR07986
   16-glucuronide-estriol [cytosol] + ATP [cytosol] + H2O [cytosol] -> 16-glucuronide-estriol [extracellular] + ADP [cytosol] + H+ [cytosol] + Pi [cytosol]
   Genes: ABCC1

1817. MAR07990
   5alpha-dihydrotestosterone-glucuronide [cytosol] + ATP [cytosol] + H2O [cytosol] -> 5alpha-dihydrotestosterone-glucuronide [extracellular] + ADP [cytosol] + H+ [cytosol] + Pi [cytosol]
   Genes: ABCC1

1818. MAR07994
   vitamin D2 [cytosol] <-> vitamin D2 [extracellular]

1819. MAR07997
   25-hydroxyvitamin D2 [cytosol] <-> 25-hydroxyvitamin D2 [extracellular]

1820. MAR08010
   calcidiol [cytosol] <-> calcidiol [extracellular]

1821. MAR08023
   [protein]-L-lysine [cytosol] <-> [protein]-L-lysine [extracellular]

1822. Peptide (Lysine) Nuclear Transport via Diffusion, EC 3.1.4.17
   [protein]-L-lysine [extracellular] <-> [protein]-L-lysine [nucleus]

1823. MAR08024
   [protein]-L-lysine [cytosol] <-> [protein]-L-lysine [nucleus]

1824. MAR08031
   debrisoquin [cytosol] <-> debrisoquin [extracellular]
   Genes: SLC22A2

1825. MAR08033
   4-hydroxy-debrisoquine [cytosol] <-> 4-hydroxy-debrisoquine [extracellular]

1826. MAR08035
   4-nitrocatechol [cytosol] <-> 4-nitrocatechol [extracellular]

1827. MAR08039
   coumarin [cytosol] <-> coumarin [extracellular]

1828. MAR08041
   umbelliferone [cytosol] <-> umbelliferone [extracellular]

1829. MAR08042
   antipyrine [cytosol] <-> antipyrine [extracellular]

1830. MAR08044
   edaravone [cytosol] <-> edaravone [extracellular]

1831. MAR08045
   omeprazole [cytosol] <-> omeprazole [extracellular]

1832. MAR08047
   5-hydroxy-omeprazole [cytosol] <-> 5-hydroxy-omeprazole [extracellular]

1833. MAR08048
   paclitaxel [cytosol] <-> paclitaxel [extracellular]

1834. MAR08050
   6-hydroxypaclitaxel [cytosol] <-> 6-hydroxypaclitaxel [extracellular]

1835. MAR08051
   tolbutamide [cytosol] <-> tolbutamide [extracellular]

1836. MAR08053
   4-hydroxy-tolbutamide [cytosol] <-> 4-hydroxy-tolbutamide [extracellular]

1837. MAR08054
   nifedipine [cytosol] <-> nifedipine [extracellular]

1838. MAR08056
   hydroxy-nifedipine [cytosol] <-> hydroxy-nifedipine [extracellular]

1839. MAR08057
   ebastine [cytosol] <-> ebastine [extracellular]

1840. MAR08061
   hydroxylated-ebastine [cytosol] <-> hydroxylated-ebastine [extracellular]

1841. MAR08073
   deoxyribose [cytosol] <-> deoxyribose [extracellular]

1842. MAR08079
   2-methylcitrate [cytosol] <-> 2-methylcitrate [extracellular]

1843. MAR08080
   3,4-dihydroxyphenylethyleneglycol [cytosol] <-> 3,4-dihydroxyphenylethyleneglycol [extracellular]

1844. MAR08095
   norepinephrine sulfate [cytosol] -> norepinephrine sulfate [extracellular]

1845. MAR08101
   4-nitrophenyl-sulfate [cytosol] <-> 4-nitrophenyl-sulfate [extracellular]

1846. MAR08103
   4-pyridoxate [cytosol] + ATP [cytosol] + H2O [cytosol] -> 4-pyridoxate [extracellular] + ADP [cytosol] + H+ [cytosol] + Pi [cytosol]

1847. MAR08104
   5-alpha-dihydrotestosterone [cytosol] <-> 5-alpha-dihydrotestosterone [extracellular]

1848. MAR08154
   gal-glcnac-gal-globoside [cytosol] <-> gal-glcnac-gal-globoside [extracellular]

1849. MAR08158
   sialyl(1,3)-sialyl(2,6)-galactosylgloboside [cytosol] <-> sialyl(1,3)-sialyl(2,6)-galactosylgloboside [extracellular]

1850. MAR08161
   sialyl(2,3)-sialyl(2,6)-galactosylgloboside [cytosol] <-> sialyl(2,3)-sialyl(2,6)-galactosylgloboside [extracellular]

1851. MAR08164
   disialylgalactosylgloboside [cytosol] <-> disialylgalactosylgloboside [extracellular]

1852. MAR08214
   digalactosylceramidesulfate [cytosol] <-> digalactosylceramidesulfate [extracellular]

1853. MAR08223
   fucosyl-galactosylgloboside [cytosol] <-> fucosyl-galactosylgloboside [extracellular]

1854. MAR08225
   acetyl-CoA [cytosol] <-> acetyl-CoA [Golgi apparatus]
   Genes: SLC33A1

1855. MAR08229
   9-O-acetylated-GD3 [cytosol] <-> 9-O-acetylated-GD3 [extracellular]

1856. MAR08231
   9-O-acetylated-GT3 [cytosol] <-> 9-O-acetylated-GT3 [extracellular]

1857. MAR08240
   sphinganine-1-phosphate [cytosol] <-> sphinganine-1-phosphate [extracellular]

1858. MAR08247
   sphingosylphosphorylcholine [cytosol] <-> sphingosylphosphorylcholine [extracellular]

1859. MAR08253
   galgalgalthcrm heparan sulfate [cytosol] <-> galgalgalthcrm heparan sulfate [extracellular]

1860. MAR08266
   fucacgalfucgalacglcgalgluside heparan sulfate [cytosol] <-> fucacgalfucgalacglcgalgluside heparan sulfate [extracellular]

1861. MAR08270
   fucgalfucgalacglcgalgluside heparan sulfate [cytosol] <-> fucgalfucgalacglcgalgluside heparan sulfate [extracellular]

1862. MAR08273
   glycolipid [cytosol] <-> glycolipid [extracellular]

1863. MAR08283
   galfuc12gal14acglcgalgluside heparan sulfate [cytosol] <-> galfuc12gal14acglcgalgluside heparan sulfate [extracellular]

1864. MAR08290
   type III A glycolipid [cytosol] <-> type III A glycolipid [extracellular]

1865. MAR08297
   type IIIAb [cytosol] <-> type IIIAb [extracellular]

1866. MAR08300
   galfucgalacglcgal14acglcgalgluside heparan sulfate [cytosol] <-> galfucgalacglcgal14acglcgalgluside heparan sulfate [extracellular]

1867. MAR08304
   galgalfucfucgalacglcgalacglcgal14acglcgalgluside heparan sulfate [cytosol] <-> galgalfucfucgalacglcgalacglcgal14acglcgalgluside heparan sulfate [extracellular]

1868. MAR08311
   fucfucfucgalacglc13galacglcgal14acglcgalgluside heparan sulfate [cytosol] <-> fucfucfucgalacglc13galacglcgal14acglcgalgluside heparan sulfate [extracellular]

1869. MAR08313
   fucfuc132galacglcgal14acglcgalgluside heparan sulfate [cytosol] <-> fucfuc132galacglcgal14acglcgalgluside heparan sulfate [extracellular]

1870. MAR08315
   fucfucfucgalacglcgal14acglcgalgluside heparan sulfate [cytosol] <-> fucfucfucgalacglcgal14acglcgalgluside heparan sulfate [extracellular]

1871. MAR08321
   IV3Neu5Ac,III4Fuc-Lc4Cer [cytosol] <-> IV3Neu5Ac,III4Fuc-Lc4Cer [extracellular]

1872. MAR08324
   lacto-N-fucopentaosyl-III-ceramide [cytosol] <-> lacto-N-fucopentaosyl-III-ceramide [extracellular]

1873. MAR08329
   3,8-LD1 [cytosol] <-> 3,8-LD1 [extracellular]

1874. MAR08336
   III3Fuc-nLc6Cer [cytosol] <-> III3Fuc-nLc6Cer [extracellular]

1875. MAR08339
   VI3NeuAc-nLc6Cer [cytosol] <-> VI3NeuAc-nLc6Cer [extracellular]

1876. MAR08340
   L-arabinose [cytosol] <-> L-arabinose [extracellular]

1877. MAR08343
   L-arabitol [cytosol] -> L-arabitol [extracellular]

1878. MAR08374
   chitin-component [cytosol] <-> chitin-component [extracellular]

1879. MAR08408
   H2O2 [cytosol] <-> H2O2 [extracellular]

1880. MAR08420
   2,6-dimethylheptanoyl-carnitine [cytosol] <-> 2,6-dimethylheptanoyl-carnitine [extracellular]

1881. MAR08520
   1-alkyl-2-lysoglycerol-3-phosphocholine [cytosol] <-> 1-alkyl-2-lysoglycerol-3-phosphocholine [extracellular]

1882. MAR08536
   tyramine-O-sulfate [cytosol] -> tyramine-O-sulfate [extracellular]

1883. MAR08567
   maltodecaose [cytosol] <-> maltodecaose [extracellular]

1884. MAR08586
   maltose [cytosol] <-> maltose [extracellular]
   Genes: SLC2A3

1885. MAR08593
   androsterone [cytosol] <-> androsterone [extracellular]

1886. MAR08595
   limonene [cytosol] <-> limonene [extracellular]

1887. MAR08597
   (-)-trans-carveol [cytosol] <-> (-)-trans-carveol [extracellular]

1888. MAR08599
   perillyl alcohol [cytosol] <-> perillyl alcohol [extracellular]

1889. MAR08600
   (+)-alpha-pinene [cytosol] <-> (+)-alpha-pinene [extracellular]

1890. MAR08602
   alpha-pinene-oxide [cytosol] <-> alpha-pinene-oxide [extracellular]

1891. MAR08612
   aquacob(III)alamin [extracellular] -> aquacob(III)alamin [cytosol]

1892. MAR08636
   cytosine [cytosol] <-> cytosine [extracellular]
   Genes: SLC29A2

1893. MAR08678
   cortisol [cytosol] <-> cortisol [extracellular]

1894. MAR08679
   corticosterone [cytosol] <-> corticosterone [extracellular]

1895. MAR08686
   3-mercaptolactate-cysteine-disulfide [cytosol] -> 3-mercaptolactate-cysteine-disulfide [extracellular]

1896. MAR08696
   beta-carotene [cytosol] <-> beta-carotene [extracellular]

1897. MAR08723
   dopamine-3-O-sulfate [cytosol] -> dopamine-3-O-sulfate [extracellular]

1898. MAR08732
   3 Na+ [extracellular] + selenate [extracellular] -> 3 Na+ [cytosol] + selenate [cytosol]
   Genes: SLC13A1

1899. MAR08760
   D-tagatose [extracellular] -> D-tagatose [cytosol]
   Evidence: PMID 33715524

1900. MAR08797
   phenylacetylglutamine [cytosol] <-> phenylacetylglutamine [extracellular]

1901. MAR08846
   dehydroascorbic acid [cytosol] <-> dehydroascorbic acid [extracellular]
   Genes: SLC2A3 or SLC2A1 or SLC2A4

1902. MAR08849
   3,5,3-triiodothyronine-4-sulfate [cytosol] -> 3,5,3-triiodothyronine-4-sulfate [extracellular]

1903. MAR08850
   ATP [cytosol] + H2O [cytosol] + testosterone glucuronide [cytosol] -> ADP [cytosol] + H+ [cytosol] + Pi [cytosol] + testosterone glucuronide [extracellular]
   Genes: ABCC1

1904. MAR08852
   testosterone [cytosol] <-> testosterone [extracellular]

1905. MAR08853
   3 Na+ [extracellular] + thiosulfate [extracellular] -> 3 Na+ [cytosol] + thiosulfate [cytosol]
   Genes: SLC13A1

1906. MAR08854
   thromboxane A2 [cytosol] <-> thromboxane A2 [extracellular]

1907. MAR08863
   12-hydroxydodecanoic acid [cytosol] <-> 12-hydroxydodecanoic acid [extracellular]

1908. MAR08864
   14-hydroxytetradecanoic acid [cytosol] <-> 14-hydroxytetradecanoic acid [extracellular]

1909. MAR08865
   16-hydroxyhexadecanoic acid [cytosol] <-> 16-hydroxyhexadecanoic acid [extracellular]

1910. MAR08866
   19-hydroxytestosterone [cytosol] <-> 19-hydroxytestosterone [extracellular]

1911. MAR08869
   aflatoxin B1-exo-8,9-epoxide [cytosol] <-> aflatoxin B1-exo-8,9-epoxide [extracellular]

1912. MAR08870
   estradiol-17beta [cytosol] <-> estradiol-17beta [extracellular]

1913. MAR08873
   IV3NeuAc,III3Fuc-nLc4Cer [cytosol] <-> IV3NeuAc,III3Fuc-nLc4Cer [extracellular]

1914. MAR08878
   globoside [cytosol] <-> globoside [extracellular]

1915. MAR08881
   GD1beta [cytosol] <-> GD1beta [extracellular]

1916. MAR08883
   GD1c [cytosol] <-> GD1c [extracellular]

1917. MAR08889
   betaine [extracellular] + 2 Na+ [extracellular] -> betaine [cytosol] + 2 Na+ [cytosol]
   Genes: SLC6A12

1918. MAR08892, EC 3.6.3.10
   ATP [cytosol] + H2O [cytosol] + K+ [extracellular] -> ADP [cytosol] + H+ [cytosol] + K+ [cytosol] + Pi [cytosol]
   Genes: (ATP4A and ATP4B) or (ATP12A and ATP4B)

1919. MAR08893
   glycerate [cytosol] -> glycerate [extracellular]

1920. MAR08896
   GP1calpha [cytosol] <-> GP1calpha [extracellular]

1921. MAR08898
   GP1c [cytosol] <-> GP1c [extracellular]

1922. MAR08899
   GQ1balpha [cytosol] <-> GQ1balpha [extracellular]

1923. MAR08901
   GQ1b [cytosol] <-> GQ1b [extracellular]

1924. MAR08903
   GT1a [cytosol] <-> GT1a [extracellular]

1925. MAR08905
   4-hydroxy-17beta-estradiol [cytosol] <-> 4-hydroxy-17beta-estradiol [extracellular]

1926. MAR08907
   4-hydroxyphenylacetate [cytosol] <-> 4-hydroxyphenylacetate [extracellular]

1927. MAR08913
   lactose [Golgi apparatus] -> lactose [cytosol]

1928. MAR08763
   lactose [cytosol] <-> lactose [lysosome]

1929. MAR08925
   Na+ [extracellular] + NH3 [cytosol] -> Na+ [cytosol] + NH3 [extracellular]
   Genes: SLC9A3 or SLC9A1 or SLC9A2

1930. MAR08927
   (1R,2S)-naphthalene 1,2-oxide [cytosol] <-> (1R,2S)-naphthalene 1,2-oxide [extracellular]

1931. MAR08931
   progesterone [cytosol] <-> progesterone [extracellular]

1932. MAR09173
   XTP [cytosol] <-> XTP [extracellular]

1933. MAR09175
   itaconate [cytosol] <-> itaconate [extracellular]

1934. MAR09176
   estriol [cytosol] <-> estriol [extracellular]

1935. MAR09182
   D-arginine [cytosol] <-> D-arginine [extracellular]

1936. MAR09183
   ADP-glucose [cytosol] <-> ADP-glucose [extracellular]

1937. MAR09184
   ADP-mannose [cytosol] <-> ADP-mannose [extracellular]

1938. MAR09185
   D-ribulose [cytosol] <-> D-ribulose [extracellular]

1939. MAR09187
   glucose-1,6-bisphosphate [cytosol] <-> glucose-1,6-bisphosphate [extracellular]

1940. MAR09188
   hyodeoxycholate [cytosol] <-> hyodeoxycholate [extracellular]

1941. MAR09189
   glycodeoxycholate [cytosol] <-> glycodeoxycholate [extracellular]

1942. MAR09193
   agmatine [cytosol] <-> agmatine [extracellular]
   Genes: SLC22A2

1943. MAR09196
   Fe3+ [extracellular] -> Fe3+ [cytosol]
   Genes: HEPH or SLC40A1

1944. MAR09608
   lipoic acid [extracellular] + 2 Na+ [extracellular] -> lipoic acid [cytosol] + 2 Na+ [cytosol]
   Genes: SLC5A6
   Evidence: PMID 9516450, 10329687, 15561972

1945. MAR09610
   Na+ [extracellular] + succinate [extracellular] -> Na+ [cytosol] + succinate [cytosol]
   Genes: SLC13A2

1946. MAR09636
   L-iduronic acid [cytosol] -> L-iduronic acid [extracellular]

1947. MAR09637
   5-deoxyadenosine [cytosol] <-> 5-deoxyadenosine [extracellular]

1948. MAR09638
   4-aminobutanal [cytosol] <-> 4-aminobutanal [extracellular]

1949. MAR09639
   alloxan [cytosol] <-> alloxan [extracellular]

1950. MAR09641
   sphingosine [cytosol] <-> sphingosine [extracellular]

1951. MAR09642
   ADP-ribose-2-phosphate [cytosol] <-> ADP-ribose-2-phosphate [extracellular]

1952. MAR09643
   G00040 [cytosol] <-> G00040 [extracellular]

1953. MAR09644
   G00079 [cytosol] <-> G00079 [extracellular]

1954. MAR09645
   G00082 [cytosol] <-> G00082 [extracellular]

1955. MAR09647
   V3(NeuAc)2-Gb5Cer [cytosol] <-> V3(NeuAc)2-Gb5Cer [extracellular]

1956. MAR09651
   G00086 [cytosol] <-> G00086 [extracellular]

1957. MAR09652
   homovanillate [cytosol] -> homovanillate [extracellular]

1958. MAR09656
   4-hydroxyretinoic acid [cytosol] <-> 4-hydroxyretinoic acid [extracellular]

1959. MAR09657
   3-deoxy-D-glycero-D-galacto-2-nonulosonic acid [cytosol] <-> 3-deoxy-D-glycero-D-galacto-2-nonulosonic acid [extracellular]

1960. MAR09659
   eumelanin [cytosol] <-> eumelanin [extracellular]

1961. MAR09720
   dolichol [cytosol] -> dolichol [extracellular]

1962. MAR09728
   glycogen [cytosol] <-> glycogen [extracellular]

1963. MAR04312
   D-glucitol [cytosol] <-> D-glucitol [extracellular]
   Genes: ARCN1 or COPE or COPB1 or COPG2 or COPG1 or COPB2

1964. MAR08430
   creatine-phosphate [mitochondria] -> creatine-phosphate [cytosol]

1965. Transport of Creatine Phosphate, Extracellular (Assumed Diffusion)
   creatine-phosphate [cytosol] <-> creatine-phosphate [extracellular]

1966. MAR08070
   (S)-3-sulfolactate [mitochondria] -> (S)-3-sulfolactate [cytosol]

1967. MAR08071
   (S)-3-sulfolactate [cytosol] -> (S)-3-sulfolactate [extracellular]

1968. MAR09015
   SAM [cytosol] -> SAM [mitochondria]
   Genes: SLC25A26
   Evidence: PMID 14674884

1969. MAR09020
   FAD [cytosol] -> FAD [mitochondria]
   Genes: SLC25A32
   Evidence: PMID 32166001

1970. MAR00166
   pentanoyl-CoA [cytosol] <-> pentanoyl-CoA [mitochondria]

1971. MAR00172
   heptanoyl-CoA [cytosol] <-> heptanoyl-CoA [mitochondria]

1972. MAR00175
   octanoyl-CoA [cytosol] <-> octanoyl-CoA [mitochondria]

1973. MAR00178
   nonanoyl-CoA [cytosol] <-> nonanoyl-CoA [mitochondria]

1974. MAR00182
   decanoyl-CoA [cytosol] <-> decanoyl-CoA [mitochondria]

1975. MAR00185
   undecanoyl-CoA [cytosol] <-> undecanoyl-CoA [mitochondria]

1976. MAR00578
   acyl-CoA pool [cytosol] -> acyl-CoA pool [mitochondria]
   Evidence: PMID 1550861

1977. MAR00587
   CL pool [cytosol] <-> CL pool [mitochondria]

1978. MAR00962
   5(S)-HPETE [cytosol] <-> 5(S)-HPETE [mitochondria]

1979. MAR01145
   5-oxo-6-trans-LTB4 [cytosol] <-> 5-oxo-6-trans-LTB4 [mitochondria]

1980. MAR01173
   3-oxo-10(R)-hydroxy-octadeca-(6E,8E,12Z)-trienoate [cytosol] <-> 3-oxo-10(R)-hydroxy-octadeca-(6E,8E,12Z)-trienoate [mitochondria]

1981. MAR01187
   5-oxo-(6E)-12-epi-LTB4 [cytosol] <-> 5-oxo-(6E)-12-epi-LTB4 [mitochondria]

1982. MAR01215
   3-oxo-10(S)-hydroxy-octadeca-(6E,8E,12Z)-trienoate [cytosol] <-> 3-oxo-10(S)-hydroxy-octadeca-(6E,8E,12Z)-trienoate [mitochondria]

1983. MAR01243
   20-COOH-10,11-dihydro-LTB4 [cytosol] <-> 20-COOH-10,11-dihydro-LTB4 [mitochondria]

1984. MAR01267
   10,11-dihydro-LTB4-CoA [cytosol] -> 10,11-dihydro-LTB4-CoA [mitochondria]

1985. MAR01284
   10,11-dihydro-12-epi-LTB4 [cytosol] <-> 10,11-dihydro-12-epi-LTB4 [mitochondria]

1986. MAR01572
   HMG-CoA [cytosol] <-> HMG-CoA [mitochondria]

1987. MAR01602
   5beta-cholestan-3alpha,7alpha,12alpha-triol [cytosol] <-> 5beta-cholestan-3alpha,7alpha,12alpha-triol [mitochondria]
   Evidence: PMID 12543708

1988. MAR01925
   cholesterol-STAR [cytosol] <-> cholesterol-STAR [mitochondria]

1989. MAR01930
   isocaproic-aldehyde [mitochondria] -> isocaproic-aldehyde [cytosol]

1990. MAR08100
   isocaproic-aldehyde [cytosol] <-> isocaproic-aldehyde [extracellular]

1991. 4-Methylpentanal Transport, Endoplasmatic Reticulum
   isocaproic-aldehyde [cytosol] <-> isocaproic-aldehyde [endoplasmic reticulum]
   Evidence: PMID 8428987